Galactose metabolism in uncultured Ruminococcus sp ERR1022393
Subsystem of AGORA2 uncultured Ruminococcus sp ERR1022393, a genome-scale metabolic model of uncultured Ruminococcus sp ERR1022393, version 2.01. It holds 7 reactions and 24 genes.

1. Galactitol-1-phosphate dehydrogenase, EC 1.1.1.251
   Galactitol 1-phosphate + NAD+ <-> H+ + NADH + D-Tagatose 6-phosphate  (cytosol)
   Genes: uncultured_Ruminococcus_sp_ERR1022393.RAST.CDS.3037
   MetaNetX MNXR2713

2. b-galactosidase, EC 3.2.1.23
   H2O + Lactose -> D-Galactose + D-glucose  (cytosol)
   Genes: uncultured_Ruminococcus_sp_ERR1022393.RAST.CDS.3751 or uncultured_Ruminococcus_sp_ERR1022393.RAST.CDS.565 or uncultured_Ruminococcus_sp_ERR1022393.RAST.CDS.4473 or uncultured_Ruminococcus_sp_ERR1022393.RAST.CDS.2535 or uncultured_Ruminococcus_sp_ERR1022393.RAST.CDS.268 or uncultured_Ruminococcus_sp_ERR1022393.RAST.CDS.566 or uncultured_Ruminococcus_sp_ERR1022393.RAST.CDS.5378 or uncultured_Ruminococcus_sp_ERR1022393.RAST.CDS.1739 or uncultured_Ruminococcus_sp_ERR1022393.RAST.CDS.2073 or uncultured_Ruminococcus_sp_ERR1022393.RAST.CDS.4860
   MetaNetX MNXR93705

3. Galactokinase, EC 2.7.1.6
   ATP + D-Galactose -> ADP + D-galactopyranose 1-phosphate + H+  (cytosol)
   Genes: uncultured_Ruminococcus_sp_ERR1022393.RAST.CDS.5377 or uncultured_Ruminococcus_sp_ERR1022393.RAST.CDS.2457 or uncultured_Ruminococcus_sp_ERR1022393.RAST.CDS.304
   MetaNetX MNXR32659

4. Galactose-1-Phosphate Uridylyltransferase, EC 2.7.7.10, 2.7.7.64
   D-galactopyranose 1-phosphate + H+ + UTP <-> Diphosphate + UDP-D-galactose(2-)  (cytosol)
   Genes: uncultured_Ruminococcus_sp_ERR1022393.RAST.CDS.5375 or uncultured_Ruminococcus_sp_ERR1022393.RAST.CDS.2458 or uncultured_Ruminococcus_sp_ERR1022393.RAST.CDS.3162
   Rhea 14212; KEGG R00502; MetaNetX MNXR100014

5. UDPglucose 4-Epimerase, EC 5.1.3.2
   UDPglucose <-> UDP-D-galactose(2-)  (cytosol)
   Genes: uncultured_Ruminococcus_sp_ERR1022393.RAST.CDS.2836 or uncultured_Ruminococcus_sp_ERR1022393.RAST.CDS.161 or uncultured_Ruminococcus_sp_ERR1022393.RAST.CDS.5376 or uncultured_Ruminococcus_sp_ERR1022393.RAST.CDS.1879 or uncultured_Ruminococcus_sp_ERR1022393.RAST.CDS.2459 or uncultured_Ruminococcus_sp_ERR1022393.RAST.CDS.3012
   KEGG R00291; MetaNetX MNXR105057

6. UDPglucose-Hexose-1-Phosphate Uridylyltransferase, EC 2.7.7.12
   D-galactopyranose 1-phosphate + UDPglucose <-> D-Glucose 1-phosphate + UDP-D-galactose(2-)  (cytosol)
   Genes: uncultured_Ruminococcus_sp_ERR1022393.RAST.CDS.3162 or uncultured_Ruminococcus_sp_ERR1022393.RAST.CDS.2458 or uncultured_Ruminococcus_sp_ERR1022393.RAST.CDS.5375
   KEGG R00955; MetaNetX MNXR105090

7. UTP-Glucose-1-Phosphate Uridylyltransferase, EC 2.7.7.9
   D-Glucose 1-phosphate + H+ + UTP <-> Diphosphate + UDPglucose  (cytosol)
   Genes: uncultured_Ruminococcus_sp_ERR1022393.RAST.CDS.2563
   MetaNetX MNXR69105

Genes: uncultured_Ruminococcus_sp_ERR1022393.RAST.CDS.5377, uncultured_Ruminococcus_sp_ERR1022393.RAST.CDS.2457, uncultured_Ruminococcus_sp_ERR1022393.RAST.CDS.304, uncultured_Ruminococcus_sp_ERR1022393.RAST.CDS.5375, uncultured_Ruminococcus_sp_ERR1022393.RAST.CDS.2458, uncultured_Ruminococcus_sp_ERR1022393.RAST.CDS.3162, uncultured_Ruminococcus_sp_ERR1022393.RAST.CDS.2563, uncultured_Ruminococcus_sp_ERR1022393.RAST.CDS.3037, uncultured_Ruminococcus_sp_ERR1022393.RAST.CDS.3751, uncultured_Ruminococcus_sp_ERR1022393.RAST.CDS.565, uncultured_Ruminococcus_sp_ERR1022393.RAST.CDS.4473, uncultured_Ruminococcus_sp_ERR1022393.RAST.CDS.2535, uncultured_Ruminococcus_sp_ERR1022393.RAST.CDS.268, uncultured_Ruminococcus_sp_ERR1022393.RAST.CDS.566, uncultured_Ruminococcus_sp_ERR1022393.RAST.CDS.5378, uncultured_Ruminococcus_sp_ERR1022393.RAST.CDS.1739, uncultured_Ruminococcus_sp_ERR1022393.RAST.CDS.2073, uncultured_Ruminococcus_sp_ERR1022393.RAST.CDS.4860, uncultured_Ruminococcus_sp_ERR1022393.RAST.CDS.2836, uncultured_Ruminococcus_sp_ERR1022393.RAST.CDS.161, uncultured_Ruminococcus_sp_ERR1022393.RAST.CDS.5376, uncultured_Ruminococcus_sp_ERR1022393.RAST.CDS.1879, uncultured_Ruminococcus_sp_ERR1022393.RAST.CDS.2459, uncultured_Ruminococcus_sp_ERR1022393.RAST.CDS.3012